One subsystem of 155615.5 (emmamglass/PATHGENN), a genome-scale metabolic model of Fusobacterium nucleatum: 5 reactions and 6 genes.
The model file names no subsystems; reactions are grouped by the subsystem or pathway that their identifiers have in BiGG, VMH, KEGG or MetaCyc, so a group may be only a fragment of its pathway.
The model names genes by KEGG entries, such as lhf:JCM16775_0038. These are probably homologs, not this organism's own genes.

1. Indole Acetamide Hydrolase, EC 3.5.1.4
   Indole-3-acetamide + H2O => NH3 + Indoleacetate  (cytosol)
   Genes: lhf:JCM16775_0038 or lagg:B0E33_10030 or vei:Veis_0353

2. Indole-3-acetaldehyde:NAD+ oxidoreductase, EC 1.2.1.3
   Indoleacetaldehyde + H2O + NAD <=> NADH + 2 H+ + Indoleacetate  (cytosol)
   Genes: fnt:HMPREF0405_01251

3. 5-Hydroxyindoleacetaldehyde:NAD+ oxidoreductase, EC 1.2.1.3
   5-Hydroxyindoleacetaldehyde + H2O + NAD <=> 5-Hydroxyindoleacetate + NADH + 2 H+  (cytosol)
   Genes: fnt:HMPREF0405_01251

4. Acetyl-CoA:aralkylamine N-acetyltransferase, EC 2.3.1.87
   Serotonin + Acetyl-CoA => N-Acetylserotonin + CoA + H+  (cytosol)
   Genes: ssp:SSP2346

5. L-Tryptophan Indole-Lyase (Deaminating; Pyruvate-Forming), EC 4.1.99.1
   L-Tryptophan + H2O <=> indol + NH3 + Pyruvate  (cytosol)
   Genes: fnc:HMPREF0946_01787

Subsystem: Tryptophan metabolism